One subsystem of AGORA2 Helicobacter pylori NQ4200, a genome-scale metabolic model of Helicobacter pylori NQ4200, version 2.01: 6 reactions and 6 genes.
Reactions are grouped by the subsystem they have in other AGORA2 strains.

reaction | equation | compartment | EC | gene rule | PMID
ATP synthase (four protons for one ATP), periplasmatic | ADP [cytoplasm] + 4 H+ [periplasm] + phosphate [cytoplasm] -> ATP [cytoplasm] + H2O [cytoplasm] + 3 H+ [cytoplasm] | several | - | - | -
cytochrome-c oxidase (2 protons) | 2 Ferrocytochrome C + 2 H+ + 0.5 O2 -> 2 Ferricytochrome c + H2O | cytoplasm | 1.9.3.1 | AYS60_RS00215 or AYS60_RS00210 or AYS60_RS00205 or AYS60_RS00200 | -
Cytochrome oxidase, proton pump (Menaquinol), periplasmatic | 4 H+ [cytoplasm] + Menaquinol 8 [cytoplasm] + 0.5 O2 [cytoplasm] -> H2O [cytoplasm] + 4 H+ [periplasm] + Menaquinone 8 [cytoplasm] | several | - | - | -
Fe2 NAD oxidoreductase | 2 Fe2+ + H+ + NAD+ <-> 2 Fe3+ + NADH | cytoplasm | - | AYS60_RS00680 | -
flavin reductase (NAD) | H+ + NADH + Riboflavin -> NAD+ + Reduced riboflavin | cytoplasm | 1.5.1.36, 1.5.1.41 | AYS60_RS03045 | -
NADH dehydrogenase (ubiquinone-8 & 3.5 protons), periplasmatic | 4.5 H+ [cytoplasm] + NADH [cytoplasm] + Ubiquinone-8 [cytoplasm] -> 3.5 H+ [periplasm] + NAD+ [cytoplasm] + Ubiquinol-8 [cytoplasm] | several | - | - | -

Subsystem: Respiration